Transport reactions in Homo sapiens (part 9 of 18)
Subsystem of BtaSBML2964 (kaist-sbml/BtaSBML2964), a genome-scale metabolic model of Homo sapiens. It holds 4054 reactions and 568 genes.

1509. MAR00187
   lauric acid [extracellular] → lauric acid [cytosol]
   Genes: SLC27A3 or FABP2 or FABP3 or FABP6 or FABP9 or CD36 or FABP5 or FABP7 or FABP1 or FABP4 or FABP12 or SLC27A1 or SLC27A6 or SLC27A4
   Evidence: PMID 12856180, 12883891, 11023036, 1554704, 18021224, 4553030, 793184, 8725559, 8781017, 12739169

1510. MAR00190
   ATP [cytosol] + H2O [cytosol] + lauric acid [cytosol] → ADP [cytosol] + H+ [cytosol] + lauric acid [extracellular] + Pi [cytosol]
   Genes: CA4 or CA14 or CA5B or CA3 or CA9 or CA7 or CA2 or CA1 or CA5A or ABCA1 or CA6 or AP1G1 or NAE1 or CA8 or CA12
   Evidence: PMID 16858612

1511. MAR00330
   lignocerate [extracellular] → lignocerate [cytosol]
   Genes: SLC27A3 or FABP2 or FABP3 or FABP6 or FABP9 or CD36 or FABP5 or FABP7 or FABP1 or FABP4 or FABP12 or SLC27A1 or SLC27A6 or SLC27A4
   Evidence: PMID 12856180, 12883891, 11023036, 1554704, 18021224, 4553030, 793184, 8725559, 8781017, 12739169

1512. MAR00335
   ATP [cytosol] + H2O [cytosol] + lignocerate [cytosol] → ADP [cytosol] + H+ [cytosol] + lignocerate [extracellular] + Pi [cytosol]
   Genes: ABCA1
   Evidence: PMID 16858612

1513. MAR08946, EC 6.2.1.-
   lignocerate [extracellular] + Na+ [extracellular] → lignocerate [cytosol] + Na+ [cytosol]
   Genes: SLC27A3 or SLC27A1 or SLC27A6 or SLC27A4

1514. Lignocerate Transport by FATP
   ATP [cytosol] + CoA [cytosol] + lignocerate [extracellular] → AMP [cytosol] + PPi [cytosol] + tetracosanoyl-CoA [cytosol]
   Genes: SLC27A2 or SLC27A1

1515. MAR03019
   tetracosanoyl-CoA [cytosol] ⇌ tetracosanoyl-CoA [peroxisome]
   Genes: ABCD1

1516. MAR00396
   linoleate [extracellular] → linoleate [cytosol]
   Genes: SLC27A3 or FABP2 or FABP3 or FABP6 or FABP9 or CD36 or FABP5 or FABP7 or FABP1 or FABP4 or FABP12 or SLC27A1 or SLC27A6 or SLC27A4
   Evidence: PMID 12883891, 12856180, 11023036, 1554704, 18021224, 4553030, 793184, 8725559, 8781017, 12739169

1517. MAR00399
   ATP [cytosol] + H2O [cytosol] + linoleate [cytosol] → ADP [cytosol] + H+ [cytosol] + linoleate [extracellular] + Pi [cytosol]
   Genes: ABCA1
   Evidence: PMID 16858612

1518. Uptake of Linoleic Acid
   ATP [cytosol] + CoA [cytosol] + linoleate [extracellular] → AMP [cytosol] + linoleoyl-CoA [cytosol] + PPi [cytosol]
   Genes: SLC27A4
   Evidence: PMID 10518211, 20086080, 12856180, 26635907

1519. MAR03013
   ATP [cytosol] + H2O [cytosol] + linoleoyl-CoA [cytosol] → ADP [cytosol] + H+ [cytosol] + linoleoyl-CoA [peroxisome] + Pi [cytosol]
   Genes: (SSR4 and IDH3G) or BCAP31 or SLC6A8 or L1CAM or PLXNB3 or SRPK3 or DUSP9 or PDZD4 or ABCD1 or PNCK
   Evidence: PMID 18619829

1520. Transport Reaction, EC 2.3.1.15
   linoleoyl-CoA [cytosol] ⇌ linoleoyl-CoA [endoplasmic reticulum]
   Evidence: PMID 17466261

1521. MAR00236
   margaric acid [extracellular] → margaric acid [cytosol]
   Genes: SLC27A3 or FABP2 or FABP3 or FABP6 or FABP9 or CD36 or FABP5 or FABP7 or FABP1 or FABP4 or FABP12 or SLC27A1 or SLC27A6 or SLC27A4

1522. MAR00239
   ATP [cytosol] + H2O [cytosol] + margaric acid [cytosol] → ADP [cytosol] + H+ [cytosol] + margaric acid [extracellular] + Pi [cytosol]
   Genes: ABCA1

1523. MAR00304
   mead acid [extracellular] → mead acid [cytosol]
   Genes: SLC27A3 or FABP2 or FABP3 or FABP6 or FABP9 or CD36 or FABP5 or FABP7 or FABP1 or FABP4 or FABP12 or SLC27A1 or SLC27A6 or SLC27A4

1524. MAR00307
   ATP [cytosol] + H2O [cytosol] + mead acid [cytosol] → ADP [cytosol] + H+ [cytosol] + mead acid [extracellular] + Pi [cytosol]
   Genes: ABCA1

1525. MAR00195
   myristic acid [extracellular] → myristic acid [cytosol]
   Genes: SLC27A3 or FABP2 or FABP3 or FABP6 or FABP9 or CD36 or FABP5 or FABP7 or FABP1 or FABP4 or FABP12 or SLC27A1 or SLC27A6 or SLC27A4
   Evidence: PMID 12856180, 12883891, 11023036, 1554704, 18021224, 4553030, 793184, 8725559, 8781017, 12739169

1526. MAR00198
   ATP [cytosol] + H2O [cytosol] + myristic acid [cytosol] → ADP [cytosol] + H+ [cytosol] + myristic acid [extracellular] + Pi [cytosol]
   Genes: ABCA1
   Evidence: PMID 16858612

1527. Uptake of Hexadecanoate
   ATP [cytosol] + CoA [cytosol] + myristic acid [extracellular] → AMP [cytosol] + myristoyl-CoA [cytosol] + PPi [cytosol]
   Evidence: PMID 10518211, 20086080, 12856180, 26635907

1528. MAR00017
   SMCFA-blood-pool → 0.125 butyrate + 0.125 decanoic acid + 0.125 heptylic acid + 0.125 hexanoic acid + 0.125 nonanoic acid + 0.125 octanoic acid + 0.125 undecylic acid + 0.125 valeric acid  (extracellular)

1529. MAR00179
   decanoic acid [extracellular] ⇌ decanoic acid [cytosol]
   Genes: SLC27A3 or FABP2 or FABP3 or FABP6 or FABP9 or CD36 or FABP5 or FABP7 or FABP1 or FABP4 or FABP12 or SLC27A1 or SLC27A6 or SLC27A4
   Evidence: PMID 12856180, 12883891, 11023036, 1554704, 18021224, 4553030, 793184, 8725559, 8781017, 12739169

1530. ATP-Binding Cassette (ABC) Tcdb:3.A.1.211.1, EC 1.3.1.27
   ATP [cytosol] + decanoic acid [cytosol] + H2O [cytosol] → ADP [cytosol] + decanoic acid [extracellular] + H+ [cytosol] + Pi [cytosol]
   Genes: ABCA1
   Evidence: PMID 16858612

1531. MAR00170
   heptylic acid [extracellular] ⇌ heptylic acid [cytosol]
   Genes: SLC27A3 or FABP2 or FABP3 or FABP6 or FABP9 or CD36 or FABP5 or FABP7 or FABP1 or FABP4 or FABP12 or SLC27A1 or SLC27A6 or SLC27A4

1532. MAR00167
   hexanoic acid [extracellular] ⇌ hexanoic acid [cytosol]
   Genes: SLC27A3 or FABP2 or FABP3 or FABP6 or FABP9 or CD36 or FABP5 or FABP7 or FABP1 or FABP4 or FABP12 or SLC27A1 or SLC27A6 or SLC27A4

1533. MAR00176
   nonanoic acid [extracellular] ⇌ nonanoic acid [cytosol]
   Genes: SLC27A3 or FABP2 or FABP3 or FABP6 or FABP9 or CD36 or FABP5 or FABP7 or FABP1 or FABP4 or FABP12 or SLC27A1 or SLC27A6 or SLC27A4

1534. MAR00173
   octanoic acid [extracellular] ⇌ octanoic acid [cytosol]
   Genes: SLC27A3 or FABP2 or FABP3 or FABP6 or FABP9 or CD36 or FABP5 or FABP7 or FABP1 or FABP4 or FABP12 or SLC27A1 or SLC27A6 or SLC27A4

1535. MAR00183
   undecylic acid [extracellular] ⇌ undecylic acid [cytosol]
   Genes: SLC27A3 or FABP2 or FABP3 or FABP6 or FABP9 or CD36 or FABP5 or FABP7 or FABP1 or FABP4 or FABP12 or SLC27A1 or SLC27A6 or SLC27A4

1536. MAR00164
   valeric acid [extracellular] ⇌ valeric acid [cytosol]
   Genes: SLC27A3 or FABP2 or FABP3 or FABP6 or FABP9 or CD36 or FABP5 or FABP7 or FABP1 or FABP4 or FABP12 or SLC27A1 or SLC27A6 or SLC27A4

1537. MAR00440
   phytanic acid [extracellular] → phytanic acid [cytosol]

1538. MAR03478
   phytanic acid [cytosol] → phytanic acid [peroxisome]

1539. MAR00770
   glucosylceramide pool [cytosol] ⇌ glucosylceramide pool [extracellular]
   Genes: GLTP

1540. Endocytosis of Glucosylceramide
   ATP [Golgi apparatus] + glucosylceramide pool [extracellular] + H2O [Golgi apparatus] → ADP [Golgi apparatus] + glucosylceramide pool [Golgi apparatus] + H+ [Golgi apparatus] + Pi [Golgi apparatus]

1541. MAR08146
   glucosylceramide pool [cytosol] ⇌ glucosylceramide pool [Golgi apparatus]
   Genes: CERT1

1542. Vesicle Transport of Glucosylceramide from Golgi to Extracellular
   glucosylceramide pool [Golgi apparatus] → glucosylceramide pool [extracellular]

1543. Endocytosis of Glucosylceramide
   ATP [lysosome] + glucosylceramide pool [extracellular] + H2O [lysosome] → ADP [lysosome] + glucosylceramide pool [lysosome] + H+ [lysosome] + Pi [lysosome]

1544. MAR00769
   glucosylceramide pool [cytosol] ⇌ glucosylceramide pool [lysosome]

1545. MAR00782
   sphingosine-1-phosphate [cytosol] ⇌ sphingosine-1-phosphate [extracellular]

1546. MAR01086
   leukotriene E4 [cytosol] ⇌ leukotriene E4 [extracellular]
   Genes: SLC22A10
   Evidence: PMID 12883891, 12856180, 11023036, 1554704, 18021224, 4553030, 793184, 8725559, 8781017, 12739169

1547. MAR03858
   D-lactate [extracellular] + H+ [extracellular] → D-lactate [cytosol] + H+ [cytosol]
   Genes: SLC16A7 or SLC16A8 or SLC16A4 or SLC16A3 or SLC16A5 or SLC16A1 or SLC16A6

1548. MAR08513
   D-lactate [cytosol] + H+ [cytosol] ⇌ D-lactate [mitochondria] + H+ [mitochondria]
   Genes: SLC16A1

1549. MAR03959
   O2- [cytosol] ⇌ O2- [extracellular]

1550. ATP phosphohydrolase
   ATP + H2O → ADP + H+ + Pi  (cytosol)

1551. MAR04062
   pyridoxal [cytosol] ⇌ pyridoxal [extracellular]
   Evidence: PMID 14977409, 4469603

1552. MAR04063
   pyridoxal-phosphate [cytosol] ⇌ pyridoxal-phosphate [extracellular]
   Evidence: PMID 14977409

1553. MAR04249
   xanthurenate [cytosol] ⇌ xanthurenate [extracellular]
   Evidence: PMID 18124509, 6027578

1554. MAR04432
   methylimidazoleacetic acid [cytosol] ⇌ methylimidazoleacetic acid [extracellular]

1555. MAR04847
   adenine [cytosol] ⇌ adenine [extracellular]
   Genes: SLC29A2
   Evidence: PMID 12838422, 168203, 3728675, 8438778, 12006583, 14747464, 16595656, 17187757, 17279066, 6778226, 7479738, 7419607, 1260500

1556. MAR04873
   NH3 [cytosol] ⇌ NH3 [extracellular]
   Genes: RHAG
   Evidence: PMID 3888072

1557. MAR04882
   uracil [cytosol] ⇌ uracil [extracellular]
   Genes: SLC29A2
   Evidence: PMID 12838422, 168203, 3728675, 8438778, 12006583, 14747464, 16595656, 17187757, 17279066, 6778226, 7479738, 7419607, 1260500

1558. MAR04885
   H2O [cytosol] ⇌ H2O [extracellular]
   Genes: AQP4 or AQP1 or AQP6 or AQP2 or AQP3 or SLC5A1 or AQP5 or AQP10 or AQP7 or AQP8
   Evidence: PMID 3888072, 4684694

1559. MAR04896
   O2 [cytosol] ⇌ O2 [extracellular]

1560. MAR04910
   3 Na+ [extracellular] + Pi [extracellular] → 3 Na+ [cytosol] + Pi [cytosol]
   Genes: SLC34A2 or SLC34A1 or SLC17A2 or SLC17A4 or SLC17A3
   Evidence: PMID 12750889, 12759754, 12806205, 12811560

1561. MAR04911
   3 Na+ [extracellular] + 2 Pi [extracellular] → 3 Na+ [cytosol] + 2 Pi [cytosol]
   Genes: SLC20A2 or SLC20A1

1562. MAR04912
   2 Na+ [extracellular] + Pi [extracellular] → 2 Na+ [cytosol] + Pi [cytosol]
   Genes: SLC34A3 or SLC20A2 or SLC20A1

1563. MAR04919
   CO2 [cytosol] ⇌ CO2 [extracellular]
   Evidence: PMID 3888072, 911815

1564. MAR04938
   3 Na+ [extracellular] + succinate [extracellular] → 3 Na+ [cytosol] + succinate [cytosol]
   Genes: SLC13A3
   Evidence: PMID 12739168, 12915942

1565. MAR04939
   2 Na+ [extracellular] + succinate [extracellular] → 2 Na+ [cytosol] + succinate [cytosol]
   Genes: SLC13A2

1566. MAR04947
   UTP [cytosol] ⇌ UTP [extracellular]
   Evidence: PMID 179827, 9305892

1567. MAR04948
   acetaldehyde [cytosol] ⇌ acetaldehyde [extracellular]

1568. MAR04949
   urea [cytosol] ⇌ urea [extracellular]
   Genes: AQP9 or SLC14A2 or SLC14A1
   Evidence: PMID 10505683, 10747366, 11546670, 12571750, 12856182, 8514890, 9124577

1569. MAR08861
   H2O [cytosol] + urea [cytosol] ⇌ H2O [extracellular] + urea [extracellular]
   Genes: SLC14A2 or SLC14A1

1570. MAR04969
   nicotinamide [cytosol] ⇌ nicotinamide [extracellular]
   Evidence: PMID 17928533

1571. MAR04980
   thymine [cytosol] ⇌ thymine [extracellular]
   Genes: SLC29A2
   Evidence: PMID 12838422, 168203, 3728675, 8438778, 12006583, 14747464, 16595656, 17187757, 17279066, 6778226, 7479738, 7419607, 1260500

1572. MAR04985
   guanine [cytosol] ⇌ guanine [extracellular]
   Genes: SLC29A2
   Evidence: PMID 12838422, 168203, 3728675, 8438778, 12006583, 14747464, 16595656, 17187757, 17279066, 6778226, 7479738, 7419607, 1260500

1573. MAR04990
   H2S [cytosol] ⇌ H2S [extracellular]

1574. MAR04993
   pyridoxine [cytosol] ⇌ pyridoxine [extracellular]
   Evidence: PMID 14977409

1575. MAR04994
   spermidine [cytosol] ⇌ spermidine [extracellular]
   Genes: SLC22A1
   Evidence: PMID 1526979

1576. MAR04996
   glucosamine [extracellular] → glucosamine [cytosol]
   Genes: SLC2A2 or SLC2A1 or SLC2A4
   Evidence: PMID 12750891

1577. MAR05000
   ethanol [cytosol] ⇌ ethanol [extracellular]

1578. MAR05002
   ribitol [cytosol] ⇌ ribitol [extracellular]
   Evidence: PMID 15234337

1579. MAR05005
   bilirubin [extracellular] + Na+ [extracellular] → bilirubin [cytosol] + Na+ [cytosol]
   Genes: CP
   Evidence: PMID 11023036, 1554704, 18021224, 4553030, 8725559

1580. MAR05009
   NO [cytosol] ⇌ NO [extracellular]

1581. MAR05010
   pyridoxamine [cytosol] ⇌ pyridoxamine [extracellular]
   Evidence: PMID 14977409

1582. MAR05011
   methylglyoxal [cytosol] ⇌ methylglyoxal [extracellular]

1583. MAR05020
   D-3-amino-isobutanoate [cytosol] → D-3-amino-isobutanoate [extracellular]

1584. MAR05023
   NH4+ [cytosol] ⇌ NH4+ [extracellular]
   Genes: RHAG

1585. MAR05198
   albumin [cytosol] ⇌ albumin [extracellular]
   Evidence: PMID 15843442, 2396980, 3578517, 9160046

1586. MAR05197
   albumin [extracellular] → albumin [lysosome]
   Evidence: PMID 15843442, 2396980, 3578517, 9160046

1587. MAR05200
   antichymotrypsin [cytosol] ⇌ antichymotrypsin [extracellular]

1588. MAR05199
   antichymotrypsin [extracellular] → antichymotrypsin [lysosome]

1589. MAR05202
   antitrypsin [cytosol] ⇌ antitrypsin [extracellular]
   Evidence: PMID 12023832, 15843442, 2396980, 3578517, 7544533, 9160046

1590. MAR05201
   antitrypsin [extracellular] → antitrypsin [lysosome]
   Evidence: PMID 12023832, 15843442, 2396980, 3578517, 7544533, 9160046

1591. MAR05206
   apoA1 [cytosol] ⇌ apoA1 [extracellular]
   Evidence: PMID 15976321, 16680030

1592. MAR05204
   apoA1 [extracellular] → apoA1 [lysosome]
   Evidence: PMID 12006608

1593. MAR05213
   fibrinogen [cytosol] ⇌ fibrinogen [extracellular]
   Evidence: PMID 10766195, 11460506, 18676163, 2695254

1594. MAR05212
   fibrinogen [extracellular] → fibrinogen [lysosome]
   Evidence: PMID 10766195, 11460506, 18676163, 2695254

1595. MAR05215
   haptoglobin [cytosol] ⇌ haptoglobin [extracellular]

1596. MAR05214
   haptoglobin [extracellular] → haptoglobin [lysosome]

1597. MAR05216
   plasminogen [cytosol] ⇌ plasminogen [extracellular]

1598. MAR05217
   plasminogen [extracellular] → plasminogen [lysosome]

1599. MAR05219
   prothrombin [cytosol] ⇌ prothrombin [extracellular]

1600. MAR05218
   prothrombin [extracellular] → prothrombin [lysosome]

1601. MAR05221
   MAM00186c [cytosol] ⇌ MAM00186e [extracellular]

1602. MAR05220
   MAM00186e [extracellular] → MAM00186l [lysosome]

1603. MAR05231
   LPL [cytosol] ⇌ LPL [extracellular]

1604. MAR05232
   HDL remnant [extracellular] → HDL remnant [lysosome]

1605. MAR05236
   HDL [endoplasmic reticulum] → HDL [extracellular]

1606. MAR05237
   LDL remnant [extracellular] → LDL remnant [lysosome]

1607. MAR05240
   LDL [endoplasmic reticulum] → LDL [extracellular]

1608. MAR05246
   chylomicron remnant [extracellular] → chylomicron remnant [lysosome]
   Genes: LDLR

1609. MAR05296
   methanol [cytosol] ⇌ methanol [extracellular]

1610. MAR05303
   ATP [cytosol] ⇌ ATP [extracellular]
   Evidence: PMID 10913128, 11147574, 11557556, 12269403, 14613890, 15210701, 15958381, 17124168, 179827, 18697206, 3031070, 3244197, 9305892

1611. MAR05413
   H+ [extracellular] + Pi [extracellular] → H+ [cytosol] + Pi [cytosol]
   Genes: SLC20A2 or SLC20A1

1612. MAR05430
   H+ [cytosol] + Na+ [extracellular] → H+ [extracellular] + Na+ [cytosol]
   Genes: (SLC9A1 and SLC9A3) or SLC9A4 or SLC9A2 or SLC9A5 or SLC9A9

1613. MAR05433
   K+ [cytosol] → K+ [extracellular]
   Genes: (ABCC9 and KCNJ11 and ABCC8) or KCNJ8

1614. MAR05435
   2 Na+ [extracellular] + taurolithocholate [extracellular] → 2 Na+ [cytosol] + taurolithocholate [cytosol]
   Genes: SLC10A2 or SLC10A1
   Evidence: PMID 11076396, 11819755, 17404808, 6384004

1615. Transprot of Taurolithocholate, Peroxisomal
   taurolithocholate [cytosol] ⇌ taurolithocholate [peroxisome]

1616. MAR05436
   glycolithocholate [extracellular] + 2 Na+ [extracellular] → glycolithocholate [cytosol] + 2 Na+ [cytosol]
   Genes: SLC10A2 or SLC10A1
   Evidence: PMID 11076396, 11819755, 17404808, 6384004

1617. MAR05437
   2 Na+ [extracellular] + tauroursodeoxycholate [extracellular] → 2 Na+ [cytosol] + tauroursodeoxycholate [cytosol]
   Genes: SLC10A2 or SLC10A1
   Evidence: PMID 11076396, 11819755, 17404808, 6384004

1618. MAR05438
   glycoursodeoxycholate [extracellular] + 2 Na+ [extracellular] → glycoursodeoxycholate [cytosol] + 2 Na+ [cytosol]
   Genes: SLC10A2 or SLC10A1
   Evidence: PMID 11076396, 11819755, 17404808, 6384004

1619. MAR05440
   bilirubin [extracellular] → bilirubin [cytosol]
   Evidence: PMID 12883891, 12856180, 11023036, 1554704, 18021224, 4553030, 793184, 8725559, 8781017, 12739169

1620. MAR05443
   ATP [cytosol] + glutathionyl-leukotriene C4 [cytosol] + H2O [cytosol] → ADP [cytosol] + glutathionyl-leukotriene C4 [extracellular] + H+ [cytosol] + Pi [cytosol]
   Genes: ABCC5

1621. MAR05444
   ATP [cytosol] + H2O [cytosol] + S-glutathionyl-2-4-dinitrobenzene [cytosol] → ADP [cytosol] + H+ [cytosol] + Pi [cytosol] + S-glutathionyl-2-4-dinitrobenzene [extracellular]
   Genes: ABCC5

1622. MAR05445
   ATP [cytosol] + H2O [cytosol] + S-glutathionyl-ethacrynic acid [cytosol] → ADP [cytosol] + H+ [cytosol] + Pi [cytosol] + S-glutathionyl-ethacrynic acid [extracellular]
   Genes: ABCC5

1623. MAR05993
   citrate [extracellular] + H+ [extracellular] → citrate [cytosol] + H+ [cytosol]

1624. MAR05994
   citrate [extracellular] + Na+ [extracellular] → citrate [cytosol] + Na+ [cytosol]
   Genes: SLC13A5 or SLC13A2

1625. MAR05995
   citrate [extracellular] + 2 Na+ [extracellular] → citrate [cytosol] + 2 Na+ [cytosol]
   Genes: SLC13A2

1626. MAR05996
   citrate [extracellular] + 3 Na+ [extracellular] → citrate [cytosol] + 3 Na+ [cytosol]
   Genes: SLC7A6 or SLC13A3
   Evidence: PMID 12739168, 12915942

1627. MAR05997
   citrate [extracellular] + 4 Na+ [extracellular] → citrate [cytosol] + 4 Na+ [cytosol]
   Genes: SLC13A5
   Evidence: PMID 12915942

1628. MAR06247
   prostaglandin F2alpha [extracellular] → prostaglandin F2alpha [cytosol]
   Genes: SLCO2A1 or SLC22A2 or SLC22A1 or SLC22A3
   Evidence: PMID 12883891, 12856180, 11023036, 1554704, 18021224, 4553030, 793184, 8725559, 8781017, 12739169

1629. MAR06250
   bilirubin-bisglucuronoside [cytosol] ⇌ bilirubin-bisglucuronoside [extracellular]
   Genes: SLC22A10
   Evidence: PMID 12883891, 12856180, 11023036, 1554704, 18021224, 4553030, 793184, 8725559, 8781017, 12739169

1630. MAR06253
   thromboxane B2 [cytosol] ⇌ thromboxane B2 [extracellular]
   Genes: SLC22A10
   Evidence: PMID 12883891, 12856180, 11023036, 1554704, 18021224, 4553030, 793184, 8725559, 8781017, 12739169

1631. MAR06266
   prostaglandin D2 [extracellular] → prostaglandin D2 [cytosol]
   Genes: SLCO2A1
   Evidence: PMID 12883891, 12856180, 11023036, 1554704, 18021224, 4553030, 793184, 8725559, 8781017, 12739169

1632. MAR06406
   ATP [cytosol] + H2O [cytosol] + lipoic acid [extracellular] + 2 Na+ [extracellular] → ADP [cytosol] + H+ [cytosol] + lipoic acid [cytosol] + 2 Na+ [cytosol] + Pi [cytosol]
   Genes: SLC5A6
   Evidence: PMID 16415531

1633. MAR06424
   alpha-tocotrienol [cytosol] ⇌ alpha-tocotrienol [extracellular]

1634. MAR06439
   gamma-tocotrienol [extracellular] → gamma-tocotrienol [cytosol]

1635. MAR06440
   gamma-tocotrienol [cytosol] ⇌ gamma-tocotrienol [endoplasmic reticulum]

1636. MAR06462
   gamma-tocopherol [cytosol] ⇌ gamma-tocopherol [extracellular]

1637. MAR06474
   alpha-tocopherol [cytosol] ⇌ alpha-tocopherol [extracellular]
   Genes: SCARB1 or NPC1L1

1638. MAR06512
   FAD [cytosol] ⇌ FAD [extracellular]
   Genes: TRNT1 or MTMR2 or MTMR6 or MTMR1 or PLPP2 or SGPP2 or PHPT1 or PLPP3 or MTREX or PLPP1 or SGPP1
   Evidence: PMID 14977409, 17466261

1639. MAR06516
   hydrogen-cyanide [cytosol] ⇌ hydrogen-cyanide [extracellular]

1640. MAR06628
   retinol [extracellular] → retinol [cytosol]
   Genes: (STRA6 and (RBP4 or RBP1)) or RBP2

1641. MAR06629
   retinol [cytosol] ⇌ retinol [endoplasmic reticulum]

1642. MAR07109
   benzo[a]pyrene [extracellular] → benzo[a]pyrene [cytosol]

1643. MAR07111
   naphthalene [extracellular] → naphthalene [cytosol]

1644. MAR07113
   aflatoxin B1 [extracellular] → aflatoxin B1 [cytosol]

1645. MAR07115
   trichloroethene [extracellular] → trichloroethene [cytosol]

1646. MAR07117
   bromobenzene [extracellular] → bromobenzene [cytosol]

1647. MAR07119
   7,12-dimethylbenz[a]anthracene [extracellular] → 7,12-dimethylbenz[a]anthracene [cytosol]

1648. MAR07121
   4-(n-nitrosomethylamino)-1-(3-pyridyl)-1-butanone [extracellular] → 4-(n-nitrosomethylamino)-1-(3-pyridyl)-1-butanone [cytosol]

1649. MAR07123
   1-nitronaphthalene [extracellular] → 1-nitronaphthalene [cytosol]

1650. MAR07125
   1,1-dichloroethylene [extracellular] → 1,1-dichloroethylene [cytosol]

1651. MAR07127
   1,2-dibromoethane [extracellular] → 1,2-dibromoethane [cytosol]

1652. MAR07223
   heparan sulfate proteoglycan [Golgi apparatus] → heparan sulfate proteoglycan [extracellular]

1653. MAR07224
   heparan sulfate proteoglycan [extracellular] → heparan sulfate proteoglycan [lysosome]

1654. MAR07253
   xylitol [cytosol] ⇌ xylitol [extracellular]

1655. MAR07372
   keratan sulfate I [Golgi apparatus] → keratan sulfate I [extracellular]

1656. MAR07374
   keratan sulfate I [extracellular] → keratan sulfate I [lysosome]

1657. MAR07453
   keratan sulfate II (core 2-linked) [Golgi apparatus] → keratan sulfate II (core 2-linked) [extracellular]

1658. MAR07454
   keratan sulfate II (core 2-linked) [extracellular] → keratan sulfate II (core 2-linked) [lysosome]

1659. MAR07482
   keratan sulfate II (core 4-linked) [Golgi apparatus] → keratan sulfate II (core 4-linked) [extracellular]

1660. MAR07483
   keratan sulfate II (core 4-linked) [extracellular] → keratan sulfate II (core 4-linked) [lysosome]

1661. MAR07499
   chondroitin sulfate A (GalNAc4S-GlcA) proteoglycan [Golgi apparatus] → chondroitin sulfate A (GalNAc4S-GlcA) proteoglycan [extracellular]
   Genes: SLC29A2

1662. MAR07500
   chondroitin sulfate A (GalNAc4S-GlcA) proteoglycan [extracellular] → chondroitin sulfate A (GalNAc4S-GlcA) proteoglycan [lysosome]

1663. MAR07511
   chondroitin sulfate B - dermatan sulfate (IdoA2S-GalNAc4S) proteoglycan [Golgi apparatus] → chondroitin sulfate B - dermatan sulfate (IdoA2S-GalNAc4S) proteoglycan [extracellular]

1664. MAR07512
   chondroitin sulfate B - dermatan sulfate (IdoA2S-GalNAc4S) proteoglycan [extracellular] → chondroitin sulfate B - dermatan sulfate (IdoA2S-GalNAc4S) proteoglycan [lysosome]

1665. MAR07523
   chondroitin sulfate C (GalNAc6S-GlcA) proteoglycan [Golgi apparatus] → chondroitin sulfate C (GalNAc6S-GlcA) proteoglycan [extracellular]

1666. MAR07524
   chondroitin sulfate C (GalNAc6S-GlcA) proteoglycan [extracellular] → chondroitin sulfate C (GalNAc6S-GlcA) proteoglycan [lysosome]

1667. MAR07539
   chondroitin sulfate D (GlcNAc6S-GlcA2S) proteoglycan [Golgi apparatus] → chondroitin sulfate D (GlcNAc6S-GlcA2S) proteoglycan [extracellular]

1668. MAR07540
   chondroitin sulfate D (GlcNAc6S-GlcA2S) proteoglycan [extracellular] → chondroitin sulfate D (GlcNAc6S-GlcA2S) proteoglycan [lysosome]

1669. MAR07555
   chondroitin sulfate E (GalNAc4,6diS-GlcA) proteoglycan [Golgi apparatus] → chondroitin sulfate E (GalNAc4,6diS-GlcA) proteoglycan [extracellular]

1670. MAR07556
   chondroitin sulfate E (GalNAc4,6diS-GlcA) proteoglycan [extracellular] → chondroitin sulfate E (GalNAc4,6diS-GlcA) proteoglycan [lysosome]

1671. MAR07579
   PA6 [Golgi apparatus] → PA6 [extracellular]

1672. MAR07581
   PA6 [extracellular] → PA6 [lysosome]

1673. MAR07583
   n2m2nmasn [Golgi apparatus] ⇌ n2m2nmasn [extracellular]

1674. MAR07584
   n2m2nmasn [extracellular] → n2m2nmasn [lysosome]

1675. MAR07608
   2-acetyl-1-alkyl-sn-glycero-3-phosphocholine [cytosol] ⇌ 2-acetyl-1-alkyl-sn-glycero-3-phosphocholine [extracellular]

1676. MAR07609
   1-organyl-2-lyso-sn-glycero-3-phosphocholine [cytosol] ⇌ 1-organyl-2-lyso-sn-glycero-3-phosphocholine [extracellular]

1677. MAR07634
   3 5-hydroxy-L-tryptophan [cytosol] + 2 ATP [cytosol] + 2 H2O [cytosol] → 3 5-hydroxy-L-tryptophan [extracellular] + 2 ADP [cytosol] + 2 H+ [cytosol] + 2 Pi [cytosol]
   Genes: SLC18A1 or SLC18A2

1678. MAR07635
   3 adrenaline [cytosol] + 2 ATP [cytosol] + 2 H2O [cytosol] → 2 ADP [cytosol] + 3 adrenaline [extracellular] + 2 H+ [cytosol] + 2 Pi [cytosol]
   Genes: SLC18A1 or SLC18A2

1679. MAR09192
   adrenaline [cytosol] ⇌ adrenaline [extracellular]
   Genes: SLC22A2 or SLC22A1 or SLC29A4

1680. MAR07660
   apoC-lys [cytosol] ⇌ apoC-lys [extracellular]

1681. MAR07679
   1-methylnicotinamide [cytosol] + ATP [cytosol] + H2O [cytosol] → 1-methylnicotinamide [extracellular] + ADP [cytosol] + H+ [cytosol] + Pi [cytosol]

1682. MAR09618
   1-methylnicotinamide [cytosol] ⇌ 1-methylnicotinamide [extracellular]
   Genes: SLC22A2 or SLC22A1

1683. MAR07680
   cys-gly [extracellular] + 2 H+ [extracellular] → cys-gly [cytosol] + 2 H+ [cytosol]
   Genes: SLC15A1 or SLC15A2

1684. MAR07690
   PNP [cytosol] ⇌ PNP [extracellular]

1685. MAR07691
   ATP [cytosol] + cAMP [cytosol] + H2O [cytosol] → ADP [cytosol] + cAMP [extracellular] + H+ [cytosol] + Pi [cytosol]
   Genes: ABCC11 or ABCC5 or ABCC4

1686. MAR07692
   ATP [cytosol] + cGMP [cytosol] + H2O [cytosol] → ADP [cytosol] + cGMP [extracellular] + H+ [cytosol] + Pi [cytosol]
   Genes: ABCC11 or ABCC5 or ABCC4

1687. MAR07735
   heme [cytosol] ⇌ heme [extracellular]
   Genes: SLC46A1
   Evidence: PMID 17129779

1688. MAR07774
   NAD+ [cytosol] → NAD+ [extracellular]

1689. MAR07781
   ADP [cytosol] → ADP [extracellular]

1690. MAR07787
   CTP [cytosol] → CTP [extracellular]

1691. MAR07798
   CO [cytosol] ⇌ CO [extracellular]

1692. MAR07896
   ethanolamine [cytosol] ⇌ ethanolamine [extracellular]

1693. MAR07898
   ITP [cytosol] ⇌ ITP [extracellular]

1694. MAR07900
   dITP [cytosol] ⇌ dITP [extracellular]

1695. MAR07901
   hemoglobin [cytosol] ⇌ hemoglobin [extracellular]
   Evidence: PMID 12883891, 12856180, 11023036, 1554704, 18021224, 4553030, 793184, 8725559, 8781017, 12739169

1696. MAR07904
   Na+ [extracellular] + selenate [extracellular] → Na+ [cytosol] + selenate [cytosol]
   Genes: SLC13A1

1697. MAR07905
   ADP-ribose [cytosol] ⇌ ADP-ribose [extracellular]
   Genes: CD38

1698. MAR07906
   dihydroneopterin [cytosol] ⇌ dihydroneopterin [extracellular]

1699. MAR07961
   6beta-hydroxytestosterone [cytosol] ⇌ 6beta-hydroxytestosterone [extracellular]

1700. MAR07964
   ATP [cytosol] + estrone-glucuronide [cytosol] + H2O [cytosol] → ADP [cytosol] + estrone-glucuronide [extracellular] + H+ [cytosol] + Pi [cytosol]
   Genes: ABCC3

1701. MAR07967
   androsterone-glucuronide [cytosol] + ATP [cytosol] + H2O [cytosol] → ADP [cytosol] + androsterone-glucuronide [extracellular] + H+ [cytosol] + Pi [cytosol]
   Genes: ABCC1

1702. MAR07975
   5alpha-dihydrotestosterone-sulfate [cytosol] ⇌ 5alpha-dihydrotestosterone-sulfate [extracellular]

1703. MAR07979
   testosterone sulfate [cytosol] ⇌ testosterone sulfate [extracellular]

1704. MAR07982
   ATP [cytosol] + etiocholan-3alpha-ol-17-one 3-glucuronide [cytosol] + H2O [cytosol] → ADP [cytosol] + etiocholan-3alpha-ol-17-one 3-glucuronide [extracellular] + H+ [cytosol] + Pi [cytosol]
   Genes: ABCC1

1705. MAR07986
   16-glucuronide-estriol [cytosol] + ATP [cytosol] + H2O [cytosol] → 16-glucuronide-estriol [extracellular] + ADP [cytosol] + H+ [cytosol] + Pi [cytosol]
   Genes: ABCC1

1706. MAR07990
   5alpha-dihydrotestosterone-glucuronide [cytosol] + ATP [cytosol] + H2O [cytosol] → 5alpha-dihydrotestosterone-glucuronide [extracellular] + ADP [cytosol] + H+ [cytosol] + Pi [cytosol]
   Genes: ABCC1

1707. MAR07994
   vitamin D2 [cytosol] ⇌ vitamin D2 [extracellular]

1708. MAR07997
   25-hydroxyvitamin D2 [cytosol] ⇌ 25-hydroxyvitamin D2 [extracellular]

1709. MAR08010
   calcidiol [cytosol] ⇌ calcidiol [extracellular]

1710. MAR08023
   [protein]-L-lysine [cytosol] ⇌ [protein]-L-lysine [extracellular]

1711. Peptide (Lysine) Nuclear Transport via Diffusion, EC 3.1.4.17
   [protein]-L-lysine [extracellular] ⇌ [protein]-L-lysine [nucleus]

1712. MAR08024
   [protein]-L-lysine [cytosol] ⇌ [protein]-L-lysine [nucleus]

1713. MAR08031
   debrisoquin [cytosol] ⇌ debrisoquin [extracellular]
   Genes: SLC22A2

1714. MAR08033
   4-hydroxy-debrisoquine [cytosol] ⇌ 4-hydroxy-debrisoquine [extracellular]

1715. MAR08035
   4-nitrocatechol [cytosol] ⇌ 4-nitrocatechol [extracellular]

1716. MAR08039
   coumarin [cytosol] ⇌ coumarin [extracellular]

1717. MAR08041
   umbelliferone [cytosol] ⇌ umbelliferone [extracellular]

1718. MAR08042
   antipyrine [cytosol] ⇌ antipyrine [extracellular]

1719. MAR08044
   edaravone [cytosol] ⇌ edaravone [extracellular]

1720. MAR08045
   omeprazole [cytosol] ⇌ omeprazole [extracellular]

1721. MAR08047
   5-hydroxy-omeprazole [cytosol] ⇌ 5-hydroxy-omeprazole [extracellular]

1722. MAR08048
   paclitaxel [cytosol] ⇌ paclitaxel [extracellular]

1723. MAR08050
   6-hydroxypaclitaxel [cytosol] ⇌ 6-hydroxypaclitaxel [extracellular]

1724. MAR08051
   tolbutamide [cytosol] ⇌ tolbutamide [extracellular]

1725. MAR08053
   4-hydroxy-tolbutamide [cytosol] ⇌ 4-hydroxy-tolbutamide [extracellular]

1726. MAR08054
   nifedipine [cytosol] ⇌ nifedipine [extracellular]

1727. MAR08056
   hydroxy-nifedipine [cytosol] ⇌ hydroxy-nifedipine [extracellular]

1728. MAR08057
   ebastine [cytosol] ⇌ ebastine [extracellular]

1729. MAR08061
   hydroxylated-ebastine [cytosol] ⇌ hydroxylated-ebastine [extracellular]

1730. MAR08073
   deoxyribose [cytosol] ⇌ deoxyribose [extracellular]

1731. MAR08079
   2-methylcitrate [cytosol] ⇌ 2-methylcitrate [extracellular]

1732. MAR08080
   3,4-dihydroxyphenylethyleneglycol [cytosol] ⇌ 3,4-dihydroxyphenylethyleneglycol [extracellular]

1733. MAR08095
   norepinephrine sulfate [cytosol] → norepinephrine sulfate [extracellular]

1734. MAR08101
   4-nitrophenyl-sulfate [cytosol] ⇌ 4-nitrophenyl-sulfate [extracellular]

1735. MAR08103
   4-pyridoxate [cytosol] + ATP [cytosol] + H2O [cytosol] → 4-pyridoxate [extracellular] + ADP [cytosol] + H+ [cytosol] + Pi [cytosol]

1736. MAR08104
   5-alpha-dihydrotestosterone [cytosol] ⇌ 5-alpha-dihydrotestosterone [extracellular]

1737. MAR08154
   gal-glcnac-gal-globoside [cytosol] ⇌ gal-glcnac-gal-globoside [extracellular]

1738. MAR08158
   sialyl(1,3)-sialyl(2,6)-galactosylgloboside [cytosol] ⇌ sialyl(1,3)-sialyl(2,6)-galactosylgloboside [extracellular]

1739. MAR08161
   sialyl(2,3)-sialyl(2,6)-galactosylgloboside [cytosol] ⇌ sialyl(2,3)-sialyl(2,6)-galactosylgloboside [extracellular]

1740. MAR08164
   disialylgalactosylgloboside [cytosol] ⇌ disialylgalactosylgloboside [extracellular]

1741. MAR08214
   digalactosylceramidesulfate [cytosol] ⇌ digalactosylceramidesulfate [extracellular]

1742. MAR08223
   fucosyl-galactosylgloboside [cytosol] ⇌ fucosyl-galactosylgloboside [extracellular]

1743. MAR08225
   acetyl-CoA [cytosol] ⇌ acetyl-CoA [Golgi apparatus]
   Genes: SLC33A1

1744. MAR08229
   9-O-acetylated-GD3 [cytosol] ⇌ 9-O-acetylated-GD3 [extracellular]

1745. MAR08231
   9-O-acetylated-GT3 [cytosol] ⇌ 9-O-acetylated-GT3 [extracellular]

1746. MAR08240
   sphinganine-1-phosphate [cytosol] ⇌ sphinganine-1-phosphate [extracellular]

1747. MAR08247
   sphingosylphosphorylcholine [cytosol] ⇌ sphingosylphosphorylcholine [extracellular]

1748. MAR08253
   galgalgalthcrm heparan sulfate [cytosol] ⇌ galgalgalthcrm heparan sulfate [extracellular]

1749. MAR08266
   fucacgalfucgalacglcgalgluside heparan sulfate [cytosol] ⇌ fucacgalfucgalacglcgalgluside heparan sulfate [extracellular]

1750. MAR08270
   fucgalfucgalacglcgalgluside heparan sulfate [cytosol] ⇌ fucgalfucgalacglcgalgluside heparan sulfate [extracellular]

1751. MAR08273
   glycolipid [cytosol] ⇌ glycolipid [extracellular]

1752. MAR08283
   galfuc12gal14acglcgalgluside heparan sulfate [cytosol] ⇌ galfuc12gal14acglcgalgluside heparan sulfate [extracellular]

1753. MAR08290
   type III A glycolipid [cytosol] ⇌ type III A glycolipid [extracellular]

1754. MAR08297
   type IIIAb [cytosol] ⇌ type IIIAb [extracellular]

1755. MAR08300
   galfucgalacglcgal14acglcgalgluside heparan sulfate [cytosol] ⇌ galfucgalacglcgal14acglcgalgluside heparan sulfate [extracellular]

1756. MAR08304
   galgalfucfucgalacglcgalacglcgal14acglcgalgluside heparan sulfate [cytosol] ⇌ galgalfucfucgalacglcgalacglcgal14acglcgalgluside heparan sulfate [extracellular]

1757. MAR08311
   fucfucfucgalacglc13galacglcgal14acglcgalgluside heparan sulfate [cytosol] ⇌ fucfucfucgalacglc13galacglcgal14acglcgalgluside heparan sulfate [extracellular]

1758. MAR08313
   fucfuc132galacglcgal14acglcgalgluside heparan sulfate [cytosol] ⇌ fucfuc132galacglcgal14acglcgalgluside heparan sulfate [extracellular]

1759. MAR08315
   fucfucfucgalacglcgal14acglcgalgluside heparan sulfate [cytosol] ⇌ fucfucfucgalacglcgal14acglcgalgluside heparan sulfate [extracellular]

1760. MAR08321
   IV3Neu5Ac,III4Fuc-Lc4Cer [cytosol] ⇌ IV3Neu5Ac,III4Fuc-Lc4Cer [extracellular]

1761. MAR08324
   lacto-N-fucopentaosyl-III-ceramide [cytosol] ⇌ lacto-N-fucopentaosyl-III-ceramide [extracellular]

1762. MAR08329
   3,8-LD1 [cytosol] ⇌ 3,8-LD1 [extracellular]

1763. MAR08336
   III3Fuc-nLc6Cer [cytosol] ⇌ III3Fuc-nLc6Cer [extracellular]

1764. MAR08339
   VI3NeuAc-nLc6Cer [cytosol] ⇌ VI3NeuAc-nLc6Cer [extracellular]

1765. MAR08340
   L-arabinose [cytosol] ⇌ L-arabinose [extracellular]

1766. MAR08343
   L-arabitol [cytosol] → L-arabitol [extracellular]

1767. MAR08374
   chitin-component [cytosol] ⇌ chitin-component [extracellular]

1768. MAR08408
   H2O2 [cytosol] ⇌ H2O2 [extracellular]

1769. MAR08420
   2,6-dimethylheptanoyl-carnitine [cytosol] ⇌ 2,6-dimethylheptanoyl-carnitine [extracellular]

1770. MAR08520
   1-alkyl-2-lysoglycerol-3-phosphocholine [cytosol] ⇌ 1-alkyl-2-lysoglycerol-3-phosphocholine [extracellular]

1771. MAR08536
   tyramine-O-sulfate [cytosol] → tyramine-O-sulfate [extracellular]

1772. MAR08567
   maltodecaose [cytosol] ⇌ maltodecaose [extracellular]

1773. MAR08586
   maltose [cytosol] ⇌ maltose [extracellular]
   Genes: SLC2A3

1774. MAR08593
   androsterone [cytosol] ⇌ androsterone [extracellular]

1775. MAR08595
   limonene [cytosol] ⇌ limonene [extracellular]

1776. MAR08597
   (-)-trans-carveol [cytosol] ⇌ (-)-trans-carveol [extracellular]

1777. MAR08599
   perillyl alcohol [cytosol] ⇌ perillyl alcohol [extracellular]

1778. MAR08600
   (+)-alpha-pinene [cytosol] ⇌ (+)-alpha-pinene [extracellular]

1779. MAR08602
   alpha-pinene-oxide [cytosol] ⇌ alpha-pinene-oxide [extracellular]

1780. MAR08612
   aquacob(III)alamin [extracellular] → aquacob(III)alamin [cytosol]

1781. MAR08636
   cytosine [cytosol] ⇌ cytosine [extracellular]
   Genes: SLC29A2

1782. MAR08678
   cortisol [cytosol] ⇌ cortisol [extracellular]

1783. MAR08679
   corticosterone [cytosol] ⇌ corticosterone [extracellular]

1784. MAR08686
   3-mercaptolactate-cysteine-disulfide [cytosol] → 3-mercaptolactate-cysteine-disulfide [extracellular]

1785. MAR08696
   beta-carotene [cytosol] ⇌ beta-carotene [extracellular]

1786. MAR08723
   dopamine-3-O-sulfate [cytosol] → dopamine-3-O-sulfate [extracellular]

1787. MAR08732
   3 Na+ [extracellular] + selenate [extracellular] → 3 Na+ [cytosol] + selenate [cytosol]
   Genes: SLC13A1

1788. MAR08760
   D-tagatose [extracellular] → D-tagatose [cytosol]

1789. MAR08797
   phenylacetylglutamine [cytosol] ⇌ phenylacetylglutamine [extracellular]

1790. MAR08846
   dehydroascorbic acid [cytosol] ⇌ dehydroascorbic acid [extracellular]
   Genes: SLC2A3 or SLC2A1 or SLC2A4

1791. MAR08849
   3,5,3-triiodothyronine-4-sulfate [cytosol] → 3,5,3-triiodothyronine-4-sulfate [extracellular]

1792. MAR08850
   ATP [cytosol] + H2O [cytosol] + testosterone glucuronide [cytosol] → ADP [cytosol] + H+ [cytosol] + Pi [cytosol] + testosterone glucuronide [extracellular]
   Genes: ABCC1

1793. MAR08852
   testosterone [cytosol] ⇌ testosterone [extracellular]

1794. MAR08853
   3 Na+ [extracellular] + thiosulfate [extracellular] → 3 Na+ [cytosol] + thiosulfate [cytosol]
   Genes: SLC13A1

1795. MAR08854
   thromboxane A2 [cytosol] ⇌ thromboxane A2 [extracellular]

1796. MAR08863
   12-hydroxydodecanoic acid [cytosol] ⇌ 12-hydroxydodecanoic acid [extracellular]

1797. MAR08864
   14-hydroxytetradecanoic acid [cytosol] ⇌ 14-hydroxytetradecanoic acid [extracellular]

1798. MAR08865
   16-hydroxyhexadecanoic acid [cytosol] ⇌ 16-hydroxyhexadecanoic acid [extracellular]

1799. MAR08866
   19-hydroxytestosterone [cytosol] ⇌ 19-hydroxytestosterone [extracellular]

1800. MAR08869
   aflatoxin B1-exo-8,9-epoxide [cytosol] ⇌ aflatoxin B1-exo-8,9-epoxide [extracellular]

1801. MAR08870
   estradiol-17beta [cytosol] ⇌ estradiol-17beta [extracellular]

1802. MAR08873
   IV3NeuAc,III3Fuc-nLc4Cer [cytosol] ⇌ IV3NeuAc,III3Fuc-nLc4Cer [extracellular]

1803. MAR08878
   globoside [cytosol] ⇌ globoside [extracellular]

1804. MAR08881
   GD1beta [cytosol] ⇌ GD1beta [extracellular]

1805. MAR08883
   GD1c [cytosol] ⇌ GD1c [extracellular]

1806. MAR08892, EC 3.6.3.10
   ATP [cytosol] + H2O [cytosol] + K+ [extracellular] → ADP [cytosol] + H+ [cytosol] + K+ [cytosol] + Pi [cytosol]
   Genes: ATP4B and (ATP4A or ATP12A)

1807. MAR08893
   glycerate [cytosol] → glycerate [extracellular]

1808. MAR08896
   GP1calpha [cytosol] ⇌ GP1calpha [extracellular]

1809. MAR08898
   GP1c [cytosol] ⇌ GP1c [extracellular]

1810. MAR08899
   GQ1balpha [cytosol] ⇌ GQ1balpha [extracellular]

1811. MAR08901
   GQ1b [cytosol] ⇌ GQ1b [extracellular]

1812. MAR08903
   GT1a [cytosol] ⇌ GT1a [extracellular]

1813. MAR08905
   4-hydroxy-17beta-estradiol [cytosol] ⇌ 4-hydroxy-17beta-estradiol [extracellular]

1814. MAR08907
   4-hydroxyphenylacetate [cytosol] ⇌ 4-hydroxyphenylacetate [extracellular]

1815. MAR08913
   lactose [Golgi apparatus] → lactose [cytosol]

1816. MAR08763
   lactose [cytosol] ⇌ lactose [lysosome]

1817. MAR08925
   Na+ [extracellular] + NH3 [cytosol] → Na+ [cytosol] + NH3 [extracellular]
   Genes: (SLC9A3 and SLC9A1) or SLC9A2

1818. MAR08927
   (1R,2S)-naphthalene 1,2-oxide [cytosol] ⇌ (1R,2S)-naphthalene 1,2-oxide [extracellular]

1819. MAR08931
   progesterone [cytosol] ⇌ progesterone [extracellular]

1820. MAR09173
   XTP [cytosol] ⇌ XTP [extracellular]

1821. MAR09175
   itaconate [cytosol] ⇌ itaconate [extracellular]

1822. MAR09176
   estriol [cytosol] ⇌ estriol [extracellular]

1823. MAR09182
   D-arginine [cytosol] ⇌ D-arginine [extracellular]

1824. MAR09183
   ADP-glucose [cytosol] ⇌ ADP-glucose [extracellular]

1825. MAR09184
   ADP-mannose [cytosol] ⇌ ADP-mannose [extracellular]

1826. MAR09185
   D-ribulose [cytosol] ⇌ D-ribulose [extracellular]